17485 (SBRG/Pseudomonas_putida_GEMs), a genome-scale metabolic model of an organism or community that the file does not name: subsystems with one or two reactions
The model file names no subsystems; reactions are grouped by the subsystem or pathway that their identifiers have in BiGG, VMH, KEGG or MetaCyc, so a group may be only a fragment of its pathway.

- CoA + 3-Oxoadipyl-CoA => Acetyl-CoA + Succinyl-CoA in the cytosol. 3 oxoadipyl CoA thiolase (EC 2.3.1.16, 2.3.1.174), encoded by paaJ or a17485_01362.
Subsystem: Benzoate degradation

- 4-Hydroxy-benzyl alcohol + NAD+ <=> 4-Hydroxybenzaldehyde + H+ + NADH in the cytosol. 4 hydroxy benzyl alcohol dehydrogenase, no gene assigned.
Subsystem: Cofactor and Prosthetic Group Biosynthesis, Thiamine Metabolism

- Trans-Aconitate <=> Cis-Aconitate in the cytosol. aconitate isomerase spontaneous (EC 5.3.3.7), encoded by 12633_04801.
- Trans-Aconitate + S-Adenosyl-L-methionine => E-3-carboxy-2-pentenedioate 6-methyl ester + S-Adenosyl-L-homocysteine in the cytosol. Trans aconitate methyltransferase (EC 2.1.1.144), encoded by 12633_02008 or 12633_04498.
Subsystem: Alternate Carbon

- S-Adenosyl-L-homocysteine + H2O <=> Adenosine + L-Homocysteine in the cytosol. adenosylhomocysteinase (EC 3.3.1.1), encoded by PP_4976.
- 1,2-Dihydroxy-5-(methylthio)pent-1-en-3-one + O2 => 2-keto-4-methylthiobutyrate + Formate + H+ in the cytosol. Acireductone dioxygenase (EC 1.13.11.54), encoded by 12633_01394.
Subsystem: Methionine and cysteine metabolism

- Formaldehyde + H2O + NAD+ => Formate + 2 H+ + NADH in the cytosol. aldehyde dehydrogenase formaldehyde NAD (EC 1.2.1.1), encoded by PP_3970 or 12633_00358.
- Ethanolamine + Reduced FMN + O2 => Acetaldehyde + FMN + 6 H+ + Nitrite in the cytosol. Nitronate Monooxygenase, encoded by 31800_03036.
Subsystem: Redox Metabolism

- L-Carnosine + H2O => Beta-Alanine + L-Histidine in the cytosol. Nalpha beta alanyl L histidine hydrolase IR (EC 3.4.13.3), encoded by PP_3844.
- Beta-Alanine + Pyruvate <=> L-Alanine + Malonate semialdehyde in the cytosol. B alanine pyruvate aminotransferase (EC 2.6.1.18), encoded by PP_0596 or 12633_01712 or 12633_05307.
Subsystem: beta-Alanine metabolism

- ATP + H2O => ADP + H+ + Phosphate in the cytosol. ATP maintenance requirement (EC 3.6.1.15, 3.6.1.3, 3.6.1.5), no gene assigned.
- ATP + H2O => ADP + H+ + Phosphate in the cytosol. nucleoside triphosphatase ATP (EC 3.6.1.15), encoded by PP_4903.
Subsystem: Biomass and maintenance functions

- ATP + Biotin + H+ => Biotinyl 5 AMP + Diphosphate in the cytosol. biotin acetyl CoA carboxylase ligase (EC 6.3.4.15), encoded by PP_0437.
Subsystem: Biotin metabolism

- 2 Hydrogen peroxide => 2 H2O + O2 in the cytosol. catalase (EC 1.11.1.6), encoded by PP_0115 or PP_3668.
- 2 H+ + 2 Superoxide anion => Hydrogen peroxide + O2 in the cytosol. superoxide dismutase (EC 1.15.1.1), encoded by 12633_00976 or 12633_04484.
Subsystem: ROS Detoxification

- Choline + NAD+ => Betaine aldehyde + H+ + NADH in the cytosol. choline dehydrogenase (EC 1.1.99.1), encoded by 12633_02849 or 12633_03178 or 12633_03457 or 12633_05181.
Subsystem: Other Amino Acid Metabolism

- Dihydroneopterin => 2 Amino 4 hydroxy 6 hydroxymethyl 7 8 dihydropteridine + Glycolaldehyde in the cytosol. dihydroneopterin aldolase (EC 4.1.2.25), encoded by PP_0392.
- 2 Amino 4 hydroxy 6 hydroxymethyl 7 8 dihydropteridine + 4-Aminobenzoate => Dihydropteroate + H2O in the cytosol. dihydropteroate synthase (EC 2.5.1.15), encoded by PP_4717 or 12633_04752.
Subsystem: Folate biosynthesis

- ATP + CoA + Decanoate (n-C10:0) => AMP + Decanoyl-CoA (n-C10:0CoA) + Diphosphate in the cytosol. fatty acid CoA ligase decanoate (EC 6.2.1.3), encoded by PP_4549 or PP_4550.
- 17 H+ + Isobutyryl-CoA + 6 Malonyl CoA + 12 NADPH => 6 CO2 + 7 CoA + Fatty acid (iso-C16:0) + 5 H2O + 12 NADP+ in the cytosol. B-ketoacyl synthetase (Iso-C16:0) (EC 2.3.1.41), encoded by 31800_03193.
Subsystem: Fatty acid synthesis

- ATP + CoA + Tetradecanoate (n-C14:0) => AMP + Diphosphate + Tetradecanoyl-CoA (n-C14:0CoA) in the cytosol. fatty acid CoA ligase tetradecanoate (EC 6.2.1.3), encoded by PP_4549 or PP_4550.
Subsystem: Fatty Acid Degradation

- Formate + NAD+ => CO2 + NADH in the cytosol. formate dehydrogenase (EC 1.2.1.2), encoded by (PP_0489 and PP_0490 and PP_0491 and PP_0492) or 12633_00531.
Subsystem: Methane metabolism

- D-Gluconate [compartment p] + Ubiquinone-8 [cytosol] <=> 2-Dehydro-D-gluconate [compartment p] + Ubiquinol-8 [cytosol]. gluconate 2 dehydrogenase periplasm, encoded by PP_3382 and PP_3383 and PP_3384.
- 6-Phospho-2-dehydro-D-gluconate + NADPH <=> 6-Phospho-D-gluconate + 2 H+ + NADP+ in the cytosol. phosphogluconate 2 dehydrogenase (EC 1.1.1.43), encoded by PP_3376.
Subsystem: Glycolysis

- 4 ADPglucose => 4 ADP + Glycogen 4 units linear glucan + 4 H+ in the cytosol. glycogen synthase ADPGlc 4 units (EC 2.4.1.21), encoded by PP_4050.
Subsystem: Glycogen and sucrose metabolism

- 2 Glyoxylate + H+ => 2-Hydroxy-3-oxopropanoate + CO2 in the cytosol. glyoxalate carboligase (EC 4.1.1.47), encoded by 12633_03887.
- Glyoxylate + H+ + NADH => Glycolate + NAD+ in the cytosol. Glycolate dehydrogenase NAD (EC 1.1.1.26, 1.1.1.29, 1.1.1.79), encoded by PP_0762.
Subsystem: Glyoxylate Metabolism

- D-Glyceraldehyde + H2O + NAD+ <=> (R)-Glycerate + 2 H+ + NADH in the cytosol. D Glyceraldehyde dehydrogenase (EC 1.2.1.3), encoded by PP_0545 or PP_2694.
Subsystem: Glycerolipid metabolism

- H+ + Hydroxypyruvate + NADH <=> (R)-Glycerate + NAD+ in the cytosol. glycerate dehydrogenase (EC 1.1.1.29), encoded by PP_0762.
- L-Threonine <=> Acetaldehyde + Glycine in the cytosol. Threonine Aldolase (EC 4.1.2.5), encoded by PP_0321.
Subsystem: Glycine, serine, alanine, and threonine metabolism

- Hydroxymethylglutaryl CoA => Acetoacetate + Acetyl-CoA in the cytosol. hydroxymethylglutaryl CoA lyase (EC 4.1.3.4), encoded by PP_3540.
Subsystem: Terpenoid backbone biosynthesis

- 5 H+ + 3 NADPH + 3 O2 + Protoheme => Biliverdin cytosol + Carbon monoxide + Fe2+ + 3 H2O + 3 NADP+ in the cytosol. Heme oxygenase 1 (EC 1.14.99.3), encoded by hemO or PP_2582.
Subsystem: Heme Degradation

- 5-Methylcytosine + H2O + H+ => Ammonium + Thymine in the cytosol. 5 Methylcytosine aminohydrolase (EC 3.5.2.3), encoded by codA.
- ATP + Ammonium + UTP => ADP + CTP + 2 H+ + Phosphate in the cytosol. CTP synthase  NH3 (EC 6.3.4.2), encoded by PP_1610 or 12633_01180.
Subsystem: Nucleotide Metabolism

- CoA + Malonate semialdehyde + NAD+ => Acetyl-CoA + CO2 + NADH in the cytosol. methylmalonate semialdehyde dehydrogenase malonic semialdehyde (EC 1.2.1.27), encoded by PP_0597.
Subsystem: Inositol Metabolism

- H+ + Precorrin 8 => Hydrogenobyrinate in the cytosol. precorrin 8X methylmutase (EC 5.4.1.2), encoded by PP_4828 or 12633_04950.
- S-Adenosyl-L-methionine + H2O + Precorrin 5 => Acetate + S-Adenosyl-L-homocysteine + H+ + Precorrin 6A in the cytosol. Precorrin 5 Precorrin 6X (EC 2.1.1.152), encoded by PP_3763.
Subsystem: Cofactor biosynthesis: Vitamin B12

- H+ + Lipoamide + Pyruvate => S-Acetyldihydrolipoamide + CO2 in the cytosol. pyruvate dehydrogenase lipoamide (EC 1.2.4.1), encoded by 12633_00373.
- S-Acetyldihydrolipoamide + CoA <=> Acetyl-CoA + Dihydrolipoamide in the cytosol. pyruvate dehydrogenase dihydrolipoamide reversible (EC 2.3.1.12), encoded by PP_0338.
Subsystem: Gluconeogenesis

- O2 + L-Phenylalanine + Tetrahydromonapterin => Dihydromonapterin + H2O + L-Tyrosine in the cytosol. L Phenylalanine tetrahydrobiopterinoxygen oxidoreductase  Tetrahydromonapterin, encoded by a17485_01774 and phhB.
Subsystem: Aromatic Compounds Degradation, Homogentisate pathway

- ATP + Diphosphate <=> ADP + Inorganic triphosphate in the cytosol. polyphosphate kinase (EC 2.7.4.1), encoded by PP_5217.
- ATP + Phosphate <=> ADP + Diphosphate in the cytosol. polyphosphate kinase (EC 2.7.4.1), encoded by PP_5217.
Subsystem: Respiration

- 47 GDP + Polyphosphate 50 => 47 GTP + Inorganic triphosphate in the cytosol. polyphosphate utilization GDP dependent (EC 2.7.4.1), encoded by PP_5217.
- 47 ATP + Inorganic triphosphate <=> 47 ADP + Polyphosphate 50 in the cytosol. polyphosphate kinase PolyP synthesis (EC 2.7.4.1), encoded by PP_5217.
Subsystem: Inorganic polyphosphates metabolism

- ATP + H+ + Sulfate => Adenosine 5'-phosphosulfate + Diphosphate in the cytosol. sulfate adenylyltransferase (EC 2.7.7.4), encoded by (PP_1303 and PP_1304) or 12633_04558.
Subsystem: Nucleotides

- H2O + 2 H+ + Urea => CO2 + 2 Ammonium in the cytosol. urease (EC 3.5.1.5), encoded by 12633_02383 or 12633_02384 or 12633_02385.
Subsystem: UREA CYCLE

- ATP + L-Glutamate + Ammonium => ADP + L-Glutamine + H+ + Phosphate in the cytosol. Glutamate---ammonia ligase, (EC 6.3.1.2), encoded by PP_5046.
Subsystem: Glutamate metabolism;Nitrogen metabolism

- ATP + H+ + Pantetheine 4'-phosphate => Dephospho-CoA + Diphosphate in the cytosol. pantetheine-4-phosphate adenylyltransferase (EC 2.7.7.3), encoded by PP_5123.
Subsystem: Cofactor and Prosthetic Group Biosynthesis, Pantothenate and CoA Biosynthesis

- GTP + H+ + D-Mannose 1-phosphate => GDP-D-mannose + Diphosphate in the cytosol. Mannose 1 phosphate guanylyltransferase (EC 2.7.7.13), encoded by PP_1277 or PP_1776.
- NAD+ + D-Sorbitol => D-Fructose + H+ + NADH in the cytosol. D sorbitol dehydrogenase  D fructose producing (EC 1.1.1.14, 1.1.1.15), encoded by gutB.
Subsystem: Fructose and mannose metabolism

- ATP + Glycine + 5-Phospho-beta-D-ribosylamine => ADP + N1-(5-Phospho-D-ribosyl)glycinamide + H+ + Phosphate in the cytosol. Phosphoribosylamine---glycine ligase (EC 6.3.4.13), encoded by PP_4823.
Subsystem: Purine metabolism (De novo)

- ATP + L-Cysteine + L-Glutamate => ADP + Gamma-L-Glutamyl-L-cysteine + H+ + Phosphate in the cytosol. Glutamate---cysteine ligase (EC 6.3.2.2), encoded by PP_3253 or 12633_00264.
- ATP + Gamma-L-Glutamyl-L-cysteine + Glycine => ADP + Reduced glutathione + 2 H+ + Phosphate in the chloroplast. Glutathione synthase (EC 6.3.2.3), encoded by 12633_05115.
Subsystem: Glutamate metabolism;Glutathione metabolism

- Cocaine + H2O => Benzoate + Ecgonine methyl ester + H+ in the endoplasmic reticulum. Carboxylesterase (cocaine) (er) (EC 3.1.1.84), encoded by 31800_04892.
Subsystem: Alkaloid biosynthesis II

- 2 Reduced ferredoxin + H+ + NADP+ => 2 Oxidized ferredoxin + NADPH in the cytosol. Ferredoxin---NADP+ reductase (EC 1.18.1.2), encoded by 12633_02803 or 12633_01208.
Subsystem: Photosynthesis

- L-Aspartate 4-semialdehyde + Pyruvate => (2S,4S)-4-Hydroxy-2,3,4,5-tetrahydrodipicolinate + H2O + H+ in the cytosol. 4-hydroxy-tetrahydrodipicolinate synthase, encoded by 12633_01557 or 12633_02141 or 12633_04143 or 12633_04166 or 12633_04186.
- (2S,4S)-4-Hydroxy-2,3,4,5-tetrahydrodipicolinate + H+ + NADPH => H2O + NADP+ + 2,3,4,5-Tetrahydrodipicolinate in the cytosol. 4-hydroxy-tetrahydrodipicolinate reductase, encoded by 12633_04760.
Subsystem: Amino acid metabolism: Lysine biosynthesis

- 5alpha-androstane-3,17-dione + H+ + NADH => Andrstrn c + NAD+ in the endoplasmic reticulum. 3 alpha-hydroxysteroid dehydrogenase (type 3) (EC 1.1.1.50), encoded by 12633_02680.
Subsystem: Steroid Metabolism

- H2O + Pantetheine 4'-phosphate => Phosphate + Pantetheine in the cytosol. Phosphatase (pan4p) (EC 3.1.3.-), encoded by 31800_02513.
Subsystem: CoA Catabolism

- NADP+ + 9-cis-retinol => H+ + NADPH + Cis-9-retinal in the cytosol. Retinol dehydrogenase (9-cis,NADPH) (EC 1.1.1.-), encoded by 31800_01094 or 31800_03031.
Subsystem: VITAMIN A METABOLISM

- FAD + Sphinganine => FADH2 + Sphingosine cytosol in the cytosol. Sphinganine oxidoreductase (EC 1.3.99.-), encoded by 31800_02122 or 31800_02125 or 31800_02126 or 31800_02127 or 31800_03033 or 31800_03034.
Subsystem: Sphingolipid metabolism

- H2O + Trans-2-Methyl-5-isopropylhexa-2,5-dienoyl-CoA => 3-Hydroxy-2,6-dimethyl-5-methylene-heptanoyl-CoA in the mitochondrion. Trans-2-Methyl-5-isopropylhexa-2,5-dienoyl-CoA hydro-lyase (m) (EC 4.2.1.17), encoded by 31800_02054 or 31800_02119 or 31800_03028.
Subsystem: Limonene and pinene degradation

- Hyaluronan biosynthesis, precursor 1 [extracellular space] + UDP-N-acetyl-D-glucosamine [cytosol] + UDP-D-glucuronate [cytosol] => 2 H+ [cytosol] + Hyaluronan [extracellular space] + 2 UDP [cytosol]. Hyaluronan synthase, encoded by 31800_03073.
Subsystem: Hyaluronan metabolism

- NADH + 2 Rubredoxin oxidized => H+ + NAD+ + 2 Rubredoxin reduced in the cytosol. Rubredoxin oxidoreductase, encoded by 12633_05428.
- H+ + NADH => Hydrogen + NAD+ in the cytosol. NAD-linked hydrogenase (EC 1.12.1.2, 1.12.1.5), encoded by 12633_01722.
Subsystem: Energy Metabolism

- Carbamoyl phosphate + Ornithine => L-Citrulline + H+ + Phosphate in the cytosol. Ornithine carbamoyltransferase (EC 2.1.3.3), encoded by 12633_04348.
Subsystem: Arginine and proline metabolism;Urea cycle and metabolism of amino groups

- Cellulose (n=4 repeating units) + H2O => 2 Cellobiose in the cytosol. Celluase, encoded by 12633_02139.
Subsystem: Cellulose Metabolism

- Choline + FAD => Betaine aldehyde + FADH2 in the cytosol. Choline dehydrogenase  FAD dependent (EC 1.1.99.1), encoded by 12633_02223 or 12633_05182.
Subsystem: Other function

- FMN + H+ + NADPH => Reduced FMN + NADP+ in the cytosol. FMN reductase NADPH dependent, encoded by 12633_03296.
- Reduced FMN + H+ + NADH + O2 => Dialurate + 5,6-Dimethylbenzimidazole + D-Erythrose 4-phosphate + H2O + NAD+ in the cytosol. 5,6-dimethylbenzimidazole synthase, encoded by 12633_01241.
Subsystem: Cofactor biosynthesis: Riboflavin biosynthesis

- D-Glucose 1-phosphate + H+ + UTP => Diphosphate + UDPglucose in the chloroplast. UTP:alpha-D-glucose-1-phosphate uridylyltransferase, encoded by 12633_00442 or 12633_03496.
Subsystem: Nucleotide sugar metabolism

- 2 H+ + NADH + O2 + Salicylate => Catechol + CO2 + H2O + NAD+ in the cytosol. Salicylate NADH oxygen oxidoreductase 1-hydroxylating, encoded by 12633_00243 or 12633_03047 or 12633_03197.
- D-Glucose => Beta-D-Glucose in the cytosol. Alpha-D-Glucose 1-epimerase, encoded by 12633_01041 or 12633_05446.
Subsystem: Carbohydrate Metabolism

- Glyceraldehyde 3-phosphate + NAD+ + Phosphate => 3-Phospho-D-glyceroyl phosphate + NADH + H+ in the cytosol. Glyceraldehyde-3-phosphate dehydrogenase, encoded by 12633_02502.
Subsystem: Energy Production and Conversion

- ATP + D-Glucose => ADP + Beta D glucose 6 phosphate + H+ in the cytosol. Glucokinase (EC 2.7.1.2), encoded by 12633_01033.
Subsystem: GlycolysisGluconeogenesis

- L-Aspartate 4-semialdehyde + H+ + NADPH => L-Homoserine + NADP+ in the chloroplast. Homoserine dehydrogenase (EC 1.1.1.3), encoded by 12633_01097.
Subsystem: Glycine, serine and threonine metabolism;Lysine biosynthesis

- Dodecanoyl-ACP (n-C12:0ACP) + KDO(2)-lipid IV(A) => Acyl carrier protein + KDO2-(lauroyl)-lipid4 in the cytosol. Lauroyl acyltransferase to tetra-acyl KDO2 lipid A, encoded by 12633_01300.
Subsystem: Lipopolysaccharide biosynthesis

- Beta-Alanine + ATP + (R)-Pantoate => AMP + H+ + (R)-Pantothenate + Diphosphate in the cytosol. Pantoate---beta-alanine ligase (EC 6.3.2.1), encoded by 12633_04731.
Subsystem: Pantothenate and CoA biosynthesis

- NAD+ + O-Phospho-4-hydroxy-L-threonine => 2-Amino-3-phosphonopropanoate + H+ + NADH in the cytosol. 4-hydroxythreonine-4-phosphate dehydrogenase, encoded by 12633_00438.
Subsystem: Cofactor biosynthesis: Vitamin B6

- O2 + L-Phenylalanine + Tetrahydrobiopterin => 4a-Hydroxytetrahydrobiopterin + L-Tyrosine in the cytosol. Phenylalanine hydroxylase, encoded by 12633_04032.
Subsystem: Amino acid metabolism: Phenylalanine, Tyrosine, Tryptophan biosynthesis

- 2 6,7-Dimethyl-8-(1-D-ribityl)lumazine + H+ => 4-(1-D-Ribitylamino)-5-aminouracil + Riboflavin in the chloroplast. Riboflavin synthase (EC 2.5.1.9), encoded by 12633_02454 or 12633_00561.
Subsystem: Riboflavin metabolism

- 2 H2O + O2 + Urate => Allantoin + CO2 + Hydrogen peroxide in the cytosol. Uricase (EC 1.7.3.3), encoded by 12633_03876.
Subsystem: Nucleotides and nucleic acids

- UDP-N-acetyl-D-glucosamine => UDP N acetyl D galactosamine in the cytosol. UDP N acetylglucosamine 4 epimerase (EC 5.1.3.2, 5.1.3.7), encoded by 12633_00546.
Subsystem: Aminosugars metabolism

- 2 Formaldehyde + H2O <=> Formate + H+ + Methanol in the cytosol. formaldehyde dismutase (EC 1.2.99.4), encoded by fdhA.
Subsystem: Formaldehyde Metabolism

- Acetyl-CoA + L-Serine => O-Acetyl-L-serine + CoA in the cytosol. Serine O-acetyltransferase (EC 2.3.1.30), encoded by PP_0228 or cysE or PP_1110 or PP_3136.
Subsystem: Cysteine metabolism;Sulfur metabolism

- R Acetoin + CoA + NAD+ => Acetaldehyde + Acetyl-CoA + H+ + NADH in the cytosol. acetoin dehydrogenase, encoded by acoA and acoB and acoC and PP_0556.
Subsystem: Alternate Carbon, Butanediol Metabolism

- 4-Hydroxyphenylacetaldehyde + H2O + NAD+ => 4-Hydroxyphenylacetate + 2 H+ + NADH in the cytosol. Aldehyde dehydrogenase  4 hydroxyphenylacetaldehyde  NAD (EC 1.2.1.53), encoded by tynC.
- 3-Hydroxyphenylacetic acid [compartment p] + Phosphoenolpyruvate [cytosol] <=> 3-Hydroxyphenylacetic acid [cytosol] + Phosphate [cytosol] + Pyruvate [cytosol]. 3-Hydroxyphenylacetic acid permease to cytoplasm, encoded by mhaC.
Subsystem: Aromatic Acid Breakdown